Vitamin B6 metabolism in Helicobacter pylori Hp P 23
Subsystem of AGORA2 Helicobacter pylori Hp P 23, a genome-scale metabolic model of Helicobacter pylori Hp P 23, version 2.01. It holds 11 reactions and 11 genes.
Reactions are grouped by the subsystem they have in other AGORA2 strains.

1. Erythrose 4-phosphate dehydrogenase (E4PD), EC 1.2.1.72
   D-Erythrose 4-phosphate + Water + Nicotinamide adenine dinucleotide <=> 4-Phospho-D-erythronate + 2 proton + Nicotinamide adenine dinucleotide - reduced  (cytoplasm)
   Genes: AYS43_RS06140 or AYS43_RS07490

2. Pyridoxine biosynthesis glutamine amidotransferase (PLPS), EC 2.4.2.-
   Glyceraldehyde 3-phosphate + L-glutamine + D-ribulose 5-phosphate(2-) => L-glutamate + 3 Water + proton + hydrogenphosphate + Pyridoxal 5-phosphate  (cytoplasm)

3. O-Phospho-4-hydroxy-L-threonine:2-oxoglutarate aminotransferase (OHPBAT), EC 2.6.1.52
   L-glutamate + 2-Oxo-3-hydroxy-4-phosphobutanoate <=> 2-Oxoglutarate + O-Phospho-4-hydroxy-L-threonine  (cytoplasm)
   Genes: AYS43_RS05215

4. 4-Hydroxy-L-threonine synthase (4HTHRS), EC 4.2.3.1
   Water + O-Phospho-4-hydroxy-L-threonine => 4-Hydroxy-L-threonine + hydrogenphosphate  (cytoplasm)
   Genes: AYS43_RS01130 or WP_001117314.1

5. NAD-dependent threonine 4-phosphate dehydrogenase (PHTHRDH), EC 1.1.1.262
   Nicotinamide adenine dinucleotide + O-Phospho-4-hydroxy-L-threonine <=> 2-Amino-3-oxo-4-phosphonooxybutyrate + proton + Nicotinamide adenine dinucleotide - reduced  (cytoplasm)
   Genes: AYS43_RS00610 or WP_001074970.1 or WP_001074970.1 or AYS43_RS00610

6. 4-hydroxythreonine-4-phosphate dehydrogenase (AMOPBHL), EC 1.1.1.262
   2-Amino-3-oxo-4-phosphonooxybutyrate + proton => 3-Amino-2-oxopropyl phosphate + Carbon dioxide  (cytoplasm)
   Genes: AYS43_RS00610 or WP_001074970.1

7. pyridoxine 5-phosphate synthase (PDX5PSYN), EC 2.6.99.2
   3-Amino-2-oxopropyl phosphate + 1-deoxy-D-xylulose 5-phosphate => 2 Water + proton + Pyridoxine 5-phosphate + hydrogenphosphate  (cytoplasm)
   Genes: AYS43_RS00605 or WP_001210862.1

8. 4-(phosphonooxy)threonine:NAD oxidoreductase (POTOR)
   Nicotinamide adenine dinucleotide + O-Phospho-4-hydroxy-L-threonine <=> 3-Amino-2-oxopropyl phosphate + Carbon dioxide + Nicotinamide adenine dinucleotide - reduced  (cytoplasm)
   Genes: WP_001074970.1 or AYS43_RS00610

9. Pyridoxamine Kinase (PYDAMK), EC 2.7.1.35
   ATP + Pyridoxamine => ADP + proton + Pyridoxamine 5-phosphate  (cytoplasm)
   Genes: WP_000261705.1 or AYS43_RS03815

10. Pyridoxal Kinase (PYDXK), EC 2.7.1.35
   ATP + Pyridoxal => ADP + proton + Pyridoxal 5-phosphate  (cytoplasm)
   Genes: WP_000261705.1 or AYS43_RS03815

11. Pyridoxine Kinase (PYDXNK), EC 2.7.1.35
   ATP + Pyridoxine => ADP + proton + Pyridoxine 5-phosphate  (cytoplasm)
   Genes: WP_000261705.1 or AYS43_RS03815

Genes: AYS43_RS01130, WP_001117314.1, AYS43_RS00610, WP_001074970.1, AYS43_RS06140, AYS43_RS07490, AYS43_RS05215, AYS43_RS00605, WP_001210862.1, WP_000261705.1, AYS43_RS03815